Pyrimidine metabolism in Treponema succinifaciens (metagenomic species pangenome msp_0905c)
Subsystem of Gut microbiome atlas model msp_0905c, a genome-scale metabolic model of Treponema succinifaciens (metagenomic species pangenome msp_0905c). It holds 47 reactions.
The model file names no subsystems; reactions are grouped by the subsystem or pathway that their identifiers have in BiGG, VMH, KEGG or MetaCyc, so a group may be only a fragment of its pathway.

1. rxn00107, EC 2.7.4.6
   ATP + 2'-Deoxy-5-hydroxymethylcytidine-5'-diphosphate ⇌ ADP + 2'-Deoxy-5-hydroxymethylcytidine-5'-triphosphate  (cytosol)

2. ATP:nucleoside-diphosphate phosphatransferase, EC 2.7.4.6
   ATP + UDP ⇌ ADP + UTP  (cytosol)

3. UTP:cytidine 5'-phosphotransferase, EC 2.7.1.48
   UTP + Cytidine → UDP + CMP  (cytosol)

4. UTP:ammonia ligase(ADP-forming), EC 6.3.4.2
   ATP + NH3 + UTP ⇌ ADP + Phosphate + CTP + 2 H+  (cytosol)

5. CTP aminohydrolase, EC 3.5.4.13
   H2O + CTP + H+ → NH3 + UTP  (cytosol)

6. UTP:ammonia ligase(ADP-forming), EC 6.3.4.2
   H2O + ATP + L-Glutamine + UTP → ADP + Phosphate + L-Glutamate + CTP + 2 H+  (cytosol)

7. ATP:nucleoside-diphosphate phosphatransferase, EC 2.7.4.6
   ATP + CDP ⇌ ADP + CTP  (cytosol)

8. UTP:uridine 5'-phosphotransferase, EC 2.7.1.48
   UTP + Uridine → UDP + UMP  (cytosol)

9. ATP:nucleoside-phosphate phosphotransferase, EC 2.7.4.4, 2.7.4.14, 2.7.4.22, 2.7.4.-
   ATP + UMP ⇌ ADP + UDP  (cytosol)

10. Uridine 5'-monophosphate phosphohydrolase, EC 3.1.3.5, 3.1.3.5
   H2O + UMP → Phosphate + H+ + Uridine  (cytosol)

11. ATP:uridine 5'-phosphotransferase, EC 2.7.1.48
   ATP + Uridine → ADP + UMP  (cytosol)

12. Orotidine-5'-phosphate carboxy-lyase, EC 4.1.1.23
   H+ + Orotidylic acid ⇌ CO2 + UMP  (cytosol)

13. GTP:uridine 5'-phosphotransferase, EC 2.7.1.48
   GTP + Uridine → GDP + UMP  (cytosol)

14. ITP:uridine 5'-phosphotransferase, EC 2.7.1.48
   ITP + Uridine → IDP + UMP  (cytosol)

15. Uridine:orthophosphate ribosyltransferase, EC 2.4.2.2, 2.4.2.3
   Phosphate + H+ + Uridine ⇌ Uracil + Ribose 1-phosphate  (cytosol)

16. UMP:pyrophosphate phosphoribosyltransferase, EC 2.4.2.9
   Uracil + PRPP → PPi + UMP  (cytosol)

17. deoxyuridine:orthophosphate 2-deoxy-D-ribosyltransferase, EC 2.4.2.1, 2.4.2.4, 2.4.2.23, 2.4.2.2
   Phosphate + H+ + Deoxyuridine ⇌ Uracil + deoxyribose-1-phosphate  (cytosol)

18. Thymidine:orthophosphate deoxyribosyltransferase, EC 2.4.2.4
   Phosphate + H+ + Thymidine ⇌ Thymine + deoxyribose-1-phosphate  (cytosol)

19. Cytidine:orthophosphate alpha-D-ribosyltransferase, EC 2.4.2.2
   Phosphate + H+ + Cytidine ⇌ Cytosine + Ribose 1-phosphate  (cytosol)

20. Cytosine aminohydrolase, EC 3.5.4.1
   H2O + H+ + Cytosine → NH3 + Uracil  (cytosol)

21. dGTP:uridine 5'-phosphotransferase, EC 2.7.1.48
   dGTP + Uridine → UMP + dGDP  (cytosol)

22. dUTP:uridine 5'-phosphotransferase, EC 2.7.1.48
   Uridine + dUTP → UMP + dUDP  (cytosol)

23. ATP:dTMP phosphotransferase, EC 2.7.4.4, 2.7.4.9
   ATP + dUMP ⇌ ADP + dUDP  (cytosol)

24. ATP:nucleoside-diphosphate phosphatransferase, EC 2.7.4.6
   ATP + dUDP ⇌ ADP + dUTP  (cytosol)

25. dUTP nucleotidohydrolase, EC 3.6.1.19, 3.6.1.23
   H2O + dUTP → PPi + dUMP  (cytosol)

26. 5'-nucleotidase (dUMP), EC 3.1.3.5, 3.1.3.5
   H2O + dUMP → Phosphate + H+ + Deoxyuridine  (cytosol)

27. dUTP:cytidine 5'-phosphotransferase, EC 2.7.1.48
   dUTP + Cytidine → CMP + dUDP  (cytosol)

28. Ribonucleotide reductase: UTP, EC 1.17.4.2
   UTP + trdrd → H2O + dUTP + trdox  (cytosol)

29. Cytidine-5'-monophosphate phosphohydrolase, EC 3.1.3.5, 3.1.3.5
   H2O + CMP → Phosphate + H+ + Cytidine  (cytosol)

30. ATP:cytidine 5'-phosphotransferase, EC 2.7.1.48
   ATP + Cytidine → ADP + CMP  (cytosol)

31. GTP:cytidine 5'-phosphotransferase, EC 2.7.1.48
   GTP + Cytidine → GDP + CMP  (cytosol)

32. ITP:cytidine 5'-phosphotransferase, EC 2.7.1.48
   ITP + Cytidine → CMP + IDP  (cytosol)

33. Cytidine aminohydrolase, EC 3.5.4.5
   H2O + H+ + Cytidine → NH3 + Uridine  (cytosol)

34. dGTP:cytidine 5'-phosphotransferase, EC 2.7.1.48
   dGTP + Cytidine → CMP + dGDP  (cytosol)

35. ATP:CMP phosphotransferase, EC 2.7.4.14
   ATP + CMP ⇌ ADP + CDP  (cytosol)

36. Carbon-dioxide:L-glutamine amido-ligase (ADP-forming,, EC 6.3.5.5
   H2O + 2 ATP + L-Glutamine + H2CO3 → 2 ADP + Phosphate + L-Glutamate + H+ + Carbamoylphosphate  (cytosol)

37. Carbamoyl-phosphate:L-aspartate carbamoyltransferase, EC 2.1.3.2
   L-Aspartate + Carbamoylphosphate → Phosphate + 2 H+ + N-Carbamoyl-L-aspartate  (cytosol)

38. (S)-Dihydroorotate amidohydrolase, EC 3.5.2.3
   H2O + S-Dihydroorotate ⇌ H+ + N-Carbamoyl-L-aspartate  (cytosol)

39. 5-Methylcytosine aminohydrolase, EC 3.5.4.1
   H2O + H+ + 5-Methylcytosine → NH3 + Thymine  (cytosol)

40. (S)-Dihydroorotate:(acceptor) oxidoreductase, EC 1.3.1.14, 1.3.99.11, 1.3.3.2
   NADH + H+ + Orotate → NAD + S-Dihydroorotate  (cytosol)

41. Orotidine-5'-phosphate:pyrophosphate phosphoribosyltransferase, EC 2.4.2.10
   PRPP + Orotate → PPi + Orotidylic acid  (cytosol)

42. ATP:dTMP phosphotransferase, EC 2.7.4.12, 2.7.4.9
   ATP + dTMP ⇌ ADP + dTDP  (cytosol)

43. Deoxycytidine aminohydrolase, EC 3.5.4.14, 3.5.4.5
   H2O + H+ + Deoxycytidine → NH3 + Deoxyuridine  (cytosol)

44. 2',3'-Cyclic UMP 3'-nucleotidohydrolase, EC 3.1.4.16
   H2O + 2',3'-Cyclic UMP → 3'-UMP  (cytosol)

45. Uridine 3'-monophosphate phosphohydrolase, EC 3.1.3.6
   H2O + 3'-UMP → Phosphate + H+ + Uridine  (cytosol)

46. 2',3'-Cyclic CMP 3'-nucleotidohydrolase, EC 3.1.4.16
   H2O + 2',3'-Cyclic CMP → 3'-CMP  (cytosol)

47. Cytidine 3'-phosphate phosphohydrolase, EC 3.1.3.6
   H2O + 3'-CMP → Phosphate + H+ + Cytidine  (cytosol)